# Triacylglycerol Degradation TG(18:0/16:0/18:3(9Z,12Z,15Z)) (SMP0012618, PW013481)

Organism: Arabidopsis thaliana
Category: Metabolite Pathway / Metabolic

## Steps
1. Water + TG(18:0/16:0/18:3(9Z,12Z,15Z))[iso6] => Alpha-Linolenic acid + Hydrogen Ion + DG(18:0/16:0/0:0); enzyme: triacylglycerol lipase (SDP1); EC 3.1.1.3
2. Water + DG(18:0/16:0/0:0) => Stearic acid + Hydrogen Ion + MG(0:0/16:0/0:0); enzyme: diglyceride lipase (?); EC 3.1.1.34/3.1.1.79
3. MG(0:0/16:0/0:0) => MG(16:0/0:0/0:0); spontaneous
4. Water + MG(16:0/0:0/0:0) => Glycerol + Palmitic acid + Hydrogen Ion; enzyme: acylhydrolase (DSEL); EC 3.1.1.23
5. Glycerol + Adenosine triphosphate <=> Adenosine diphosphate + Hydrogen Ion + Glycerol 3-phosphate; enzyme: glycerol kinase (NHO1); EC 2.7.1.30
6. Transport: Glycerol 3-phosphate [Cytosol] => Glycerol 3-phosphate [Mitochondrial Inner Membrane]; transporter: glycerol 3-phosphate transporter (?)
7. Glycerol 3-phosphate + an electron-transfer quinone => Glycerone phosphate + electron-transfer quinol; enzyme: glycerol-3-phosphate dehydrogenase (SDP6); EC 1.1.5.3

## Linked pathways
diacylglycerol and triacylglycerol biosynthesis via TG(18:0/16:0/18:3(9Z,12Z,15Z))[iso6]

## Proteins
glycerol kinase (NHO1, Q9M8L4); acylhydrolase (DSEL, O49523); glycerol 3-phosphate transporter (?, Z0Z000); glycerol-3-phosphate dehydrogenase (SDP6, Q9SS48); diglyceride lipase (?, Z0Z000); triacylglycerol lipase (SDP1, Q9LZA6)

## Metabolites
Adenosine diphosphate; Adenosine triphosphate; Alpha-Linolenic acid; DG(18:0/16:0/0:0); Glycerol; Glycerol 3-phosphate; Glycerone phosphate; Hydrogen Ion; MG(0:0/16:0/0:0); MG(16:0/0:0/0:0); Palmitic acid; Stearic acid; TG(18:0/16:0/18:3(9Z,12Z,15Z))[iso6]; Water; an electron-transfer quinone; electron-transfer quinol

## Description
In higher plants, the primary seed storage reserve is triacylglycerol rather than carbohydrates. Thus, triacylglycerol degradation is an important pathway from which plants obtain energy for growth. First, triacylglycerol lipase, an enzyme localized to the oil body (storage vacuole) membrane, catalyzes the conversion of a triglyceride into a 1,2-diglyceride. Second, the predicted enzyme diglyceride lipase (coloured orange in the image) is theorized to catalyze the conversion of a 1,2-diglyceride iinto a 2-acylglycerol. Third, a 2-acylglycerol is spontaneously converted into a 1-monoglyceride. Fourth, acylhydrolase catalyzes the conversion of a 1-monoglyceride into glycerol. Fifth, glycerol kinase catalyzes the conversion of glycerol into glycerol 3-phosphate. Sixth, glycerol-3-phosphate dehydrogenase (coloured dark green in the image), localized to the mitochondrial inner membrane, catalyzes the conversion of glycerol 3-phosphate into glycerone phosphate.

## References
PMID 22303259, PMID 21477884, PMID 14756771, PMID 12586344, PMID 11130712, PMID 27862469, PMID 11130713